AGORA2 Cutibacterium acnes J139: Others
Organism: Cutibacterium acnes J139
3 reactions and 13 genes.

- NADP+ + Protein dithiol ⇌ H+ + NADPH + Protein disulfide in the cytosol. NADPH protein-disulfide oxidoreductase, encoded by HMPREF9206_RS03495 or HMPREF9206_RS00580 or HMPREF9206_RS02120 or HMPREF9206_RS02160 or HMPREF9206_RS0111460 or HMPREF9206_RS07935 or HMPREF9206_RS04770 or HMPREF9206_RS02525 or HMPREF9206_RS03065.
- ATP + Dephospho-CoA + H+ ⇌ Adenine + 2-(5-triphosphoribosyl)-3-dephospho-CoA in the cytosol. triphosphoribosyl-dephospho-CoA synthase, encoded by HMPREF9206_RS05540 or HMPREF9206_RS01640 or WP_002514629.1.
- H2O + Peptide-L-methionine + Oxidized thioredoxin ⇌ Peptide-L-methionine (R)-S-oxide + Reduced thioredoxin in the cytosol. Peptide-methionine thioredoxin-disulfide S-oxidoreductase, encoded by HMPREF9206_RS05855.